AGORA2 Streptococcus pyogenes Alab49: Inositol phosphate metabolism
Organism: Streptococcus pyogenes Alab49
3 reactions and 1 gene.

reaction | equation | compartment | EC | gene rule | PMID
Myo-Inositol 1-Phosphatase | H2O + 1D-myo-inositol 1-phosphate(2-) -> myo-inositol + phosphate | cytosol | 3.1.3.25 | SPYALAB49_RS04665 | -
Myo-Inositol 3-Phosphatase | H2O + 1D-myo-inositol 3-phosphate(2-) -> myo-inositol + phosphate | cytosol | 3.1.3.25 | SPYALAB49_RS04665 | -
Myo-Inositol 4-Phosphatase | H2O + 1D-myo-inositol 4-phosphate(2-) -> myo-inositol + phosphate | cytosol | 3.1.3.25 | SPYALAB49_RS04665 | -